AGORA2 Bacillus thuringiensis serovar pondicheriensis BGSC 4BA1: Vitamin B2 metabolism
Organism: Bacillus thuringiensis serovar pondicheriensis BGSC 4BA1
13 reactions and 15 genes.

1. 3,4-Dihydroxy-2-butanone-4-phosphate synthase, EC 4.1.99.12
   D-ribulose 5-phosphate(2-) → 3,4-dihydroxy-2-butanone 4-phosphate + Formate + proton  (cytosol)
   Genes: 527029.3.4955_6.peg

2. riboflavin synthase, EC 2.5.1.9
   4-(1-D-Ribitylamino)-5-aminouracil + 3,4-dihydroxy-2-butanone 4-phosphate → 6,7-Dimethyl-8-(1-D-ribityl)lumazine + 2 Water + hydrogenphosphate  (cytosol)
   Genes: 527029.3.4956_8.peg

3. riboflavin synthase, EC 2.5.1.9
   2 6,7-Dimethyl-8-(1-D-ribityl)lumazine → 4-(1-D-Ribitylamino)-5-aminouracil + Riboflavin  (cytosol)
   Genes: 527029.3.4954_10.peg

4. Riboflavin Kinase, EC 2.7.1.26
   ATP + Riboflavin → ADP + FMN + proton  (cytosol)
   Genes: 527029.3.4636_19_17.peg

5. FMN Adenylyltransferase, EC 2.7.7.2
   ATP + FMN + proton → Flavin adenine dinucleotide oxidized + Diphosphate  (cytosol)
   Genes: 527029.3.4636_19_17.peg

6. diaminohydroxyphosphoribosylaminopryrimidine deaminase (25drapp), EC 3.5.4.26
   2,5-Diamino-6-(ribosylamino)-4-(3H)-pyrimidinone 5-phosphate + Water + proton → 5-Amino-6-(5-phosphoribosylamino)uracil + Ammonium  (cytosol)
   Genes: 527029.3.4953_2_5.peg

7. 5-amino-6-(5-phosphoribosylamino)uracil reductase, EC 1.1.1.193
   5-Amino-6-(5-phosphoribosylamino)uracil + proton + Nicotinamide adenine dinucleotide phosphate - reduced → 5-Amino-6-(5-phosphoribitylamino)uracil + Nicotinamide adenine dinucleotide phosphate  (cytosol)
   Genes: 527029.3.4953_2_5.peg

8. pyrimidine phosphatase, EC 3.1.3.-
   5-Amino-6-(5-phosphoribitylamino)uracil + Water → 4-(1-D-Ribitylamino)-5-aminouracil + hydrogenphosphate  (cytosol)
   Genes: 527029.3.1806.peg

9. Ferroxidase, EC 1.16.3.1
   4 Fe2+ + 4 proton + O2 → 4 Fe3+ + 2 Water  (cytosol)
   Genes: BTHUR0010_RS09600 or BTHUR0010_RS24625

10. GTP cyclohydrolase II, EC 3.5.4.25
   GTP + 3 Water → 2,5-Diamino-6-hydroxy-4-(5-phosphoribosylamino)-pyrimidine + Formate + 2 proton + Diphosphate  (cytosol)
   Genes: 527029.3.4955_6.peg

11. diaminohydroxyphosphoribosylaminopyrimidine deaminase, EC 3.5.4.26
   2,5-Diamino-6-hydroxy-4-(5-phosphoribosylamino)-pyrimidine + Water + proton → 5-Amino-6-(5-phosphoribosylamino)uracil + Ammonium  (cytosol)
   Genes: BTHUR0010_RS19880 and BTHUR0010_RS19880

12. GTP diphosphokinase, EC 2.7.6.5
   ATP + GTP → AMP + Guanosine 3-diphosphate 5-triphosphate + proton  (cytosol)
   Genes: BTHUR0010_RS21365 or (BTHUR0010_RS11645 or BTHUR0010_RS21055 or BTHUR0010_RS05720)

13. 5-Nucleotidase (dTMP), EC 3.1.3.35, 3.1.3.5, 3.1.3.89
   Water + NMN → hydrogenphosphate + N-Ribosylnicotinamide  (cytosol)
   Genes: BTHUR0010_RS16165 or BTHUR0010_RS19835